Pentose phosphate pathway in Streptococcus suis SC070731
Subsystem of Path2Models BMID000000142208, a genome-scale metabolic model of Streptococcus suis SC070731. It holds 19 reactions and 20 genes.
The model assigns no subsystems; reactions are grouped by the KEGG pathway of their KEGG reaction, so a group may be only a fragment of its pathway. Arrows are two-way because the pipeline did not curate directions.

reaction | equation | compartment | EC | gene rule | PMID
D-fructose-1,6-bisphosphate D-glyceraldehyde-3-phosphate-lyase (glycerone-phosphate-forming) | D-fructofuranose 1,6-bisphosphate(4-) <=> D-glyceraldehyde 3-phosphate + glycerone phosphate | intracellular | 4.1.2.13 | NJAUSS_0319 | -
2-dehydro-3-deoxy-D-gluconate-6-phosphate D-glyceraldehyde-3-phosphate-lyase | pyruvate + D-glyceraldehyde 3-phosphate <=> 2-dehydro-3-deoxy-6-phosphonato-D-gluconate(3-) | intracellular | 4.1.2.-, 4.1.2.14 | NJAUSS_1077 or NJAUSS_1130 | -
ATP:2-dehydro-3-deoxy-D-gluconate 6-phosphotransferase | H(+) + 2-dehydro-3-deoxy-6-phosphonato-D-gluconate(3-) + ADP <=> ATP + 2-dehydro-3-deoxy-D-gluconate | intracellular | 2.7.1.45 | NJAUSS_1080 or NJAUSS_1131 | -
2-deoxy-D-ribose-5-phosphate acetaldehyde-lyase (D-glyceraldehyde-3-phosphate-forming) | D-glyceraldehyde 3-phosphate + acetaldehyde <=> 2-deoxy-D-ribofuranose 5-phosphate(2-) | intracellular | 4.1.2.4 | NJAUSS_1010 | -
2-deoxy-D-ribose 1-phosphate 1,5-phosphomutase | 2-deoxy-alpha-D-ribose 1-phosphate(2-) <=> 2-deoxy-D-ribofuranose 5-phosphate(2-) | intracellular | 5.4.2.7 | NJAUSS_1342 | -
Sedoheptulose-7-phosphate:D-glyceraldehyde-3-phosphate glycolaldehyde transferase | sedoheptulose 7-phosphate(2-) + D-glyceraldehyde 3-phosphate <=> D-xylulose 5-phosphate(2-) + D-ribose 5-phosphate | intracellular | 2.2.1.1 | NJAUSS_0197 or NJAUSS_0198 or NJAUSS_1893 | -
ATP:D-ribose-5-phosphate diphosphotransferase | H(+) + AMP + 5-phosphoribosyl diphosphate <=> ATP + D-ribose 5-phosphate | intracellular | 2.7.6.1 | NJAUSS_0039 or NJAUSS_0994 | -
D-Ribose 1,5-phosphomutase | alpha-D-ribose 1-phosphate(2-) <=> D-ribose 5-phosphate | intracellular | 5.4.2.2, 5.4.2.7 | NJAUSS_1342 or NJAUSS_0742 | -
D-ribose-5-phosphate aldose-ketose-isomerase | D-ribulose 5-phosphate(2-) <=> D-ribose 5-phosphate | intracellular | 5.3.1.20, 5.3.1.6 | NJAUSS_1343 | -
D-Ribulose-5-phosphate 3-epimerase | D-xylulose 5-phosphate(2-) <=> D-ribulose 5-phosphate(2-) | intracellular | 5.1.3.1 | NJAUSS_1839 | -
6-phospho-D-gluconate:NADP+ 2-oxidoreductase (decarboxylating) | CO(2) + D-ribulose 5-phosphate(2-) + NADPH <=> 6-phosphonatooxy-D-gluconate + NADP(+) | intracellular | 1.1.1.-, 1.1.1.44 | NJAUSS_1601 | -
6-Phospho-D-glucono-1,5-lactone lactonohydrolase | H2O + 6-O-phosphono-D-glucono-1,5-lactone <=> H(+) + 6-phosphonatooxy-D-gluconate | intracellular | 3.1.1.31 | NJAUSS_1386 | -
D-glucose-6-phosphate:NADP+ 1-oxidoreductase | H(+) + 6-O-phosphono-D-glucono-1,5-lactone + NADPH <=> NADP(+) + beta-D-glucose 6-phosphate(2-) | intracellular | 1.1.1.49 | NJAUSS_1097 | -
alpha-D-Glucose 6-phosphate ketol-isomerase | alpha-D-glucose 6-phosphate(2-) <=> beta-D-glucose 6-phosphate(2-) | intracellular | 5.1.3.15, 5.3.1.9 | NJAUSS_1890 | -
D-Fructose 6-phosphate:D-glyceraldehyde-3-phosphate glycolaldehyde transferase | D-xylulose 5-phosphate(2-) + D-erythrose 4-phosphate(2-) <=> D-glyceraldehyde 3-phosphate + beta-D-fructofuranose 6-phosphate(2-) | intracellular | 2.2.1.1 | NJAUSS_0197 or NJAUSS_0198 or NJAUSS_1893 | -
ATP:D-fructose-6-phosphate 1-phosphotransferase | H(+) + D-fructofuranose 1,6-bisphosphate(4-) + ADP <=> ATP + beta-D-fructofuranose 6-phosphate(2-) | intracellular | 2.7.1.11 | NJAUSS_0511 | -
alpha-D-Glucose 6-phosphate ketol-isomerase | beta-D-fructofuranose 6-phosphate(2-) <=> alpha-D-glucose 6-phosphate(2-) | intracellular | 5.3.1.9 | NJAUSS_1890 | -
D-Fructose-1,6-bisphosphate 1-phosphohydrolase | H2O + D-fructofuranose 1,6-bisphosphate(4-) <=> beta-D-fructofuranose 6-phosphate(2-) + phosphate | intracellular | 3.1.3.11 | NJAUSS_0511 | -
ADP:D-fructose-6-phosphate 1-phosphotransferase | H(+) + AMP + D-fructofuranose 1,6-bisphosphate(4-) <=> ADP + beta-D-fructofuranose 6-phosphate(2-) | intracellular | 2.7.1.146 | NJAUSS_0511 | -

Genes: NJAUSS_0319, NJAUSS_0511, NJAUSS_1890, NJAUSS_1077, NJAUSS_1130, NJAUSS_1342, NJAUSS_1010, NJAUSS_0039, NJAUSS_0994, NJAUSS_0742, NJAUSS_0197, NJAUSS_0198, NJAUSS_1893, NJAUSS_1343, NJAUSS_1839, NJAUSS_1601, NJAUSS_1386, NJAUSS_1097, NJAUSS_1080, NJAUSS_1131